AGORA2 Fusobacterium nucleatum subsp nucleatum ATCC 25586: Fatty acid oxidation
Organism: Fusobacterium nucleatum subsp nucleatum ATCC 25586
9 reactions and 5 genes.

1. acetyl-CoA C-acyltransferase (butanoyl-CoA) (r) (ACACT2r), EC 2.3.1.16
   Acetyl-CoA + Butanoyl-CoA <=> 3-Oxohexanoyl-CoA + CoA  (cytosol)
   Genes: ((g.191.peg.210)) or ((g.191.peg.210))
   MetaNetX MNXR343

2. acetyl-CoA C-acyltransferase (hexanoyl-CoA) (r) (ACACT3r), EC 2.3.1.16
   Acetyl-CoA + Hexanoyl-CoA (n-C6:0CoA) <=> 3-Oxooctanoyl-CoA + CoA  (cytosol)
   Genes: g.191.peg.210
   MetaNetX MNXR344

3. acetyl-CoA C-acyltransferase (octanoyl-CoA) (r) (ACACT4r), EC 2.3.1.16
   Acetyl-CoA + Octanoyl-CoA (n-C8:0CoA) <=> 3-Oxodecanoyl-CoA + CoA  (cytosol)
   Genes: g.191.peg.210
   MetaNetX MNXR345

4. acetyl-CoA C-acyltransferase (decanoyl-CoA) (r) (ACACT5r), EC 2.3.1.16
   Acetyl-CoA + Decanoyl-CoA (n-C10:0CoA) <=> 3-Oxododecanoyl-CoA + CoA  (cytosol)
   Genes: g.191.peg.210
   MetaNetX MNXR346

5. acetyl-CoA C-acyltransferase (dodecanoyl-CoA) (r) (ACACT6r), EC 2.3.1.16
   Acetyl-CoA + Dodecanoyl-CoA (n-C12:0CoA) <=> 3-Oxotetradecanoyl-CoA + CoA  (cytosol)
   Genes: g.191.peg.210
   MetaNetX MNXR347

6. acetyl-CoA C-acyltransferase (tetradecanoyl-CoA) (r) (ACACT7r), EC 2.3.1.16
   Acetyl-CoA + Tetradecanoyl-CoA (n-C14:0CoA) <=> 3-oxopalmitoyl-CoA(4-) + CoA  (cytosol)
   Genes: g.191.peg.210
   MetaNetX MNXR348

7. Acetyl Coenzyme A Carboxylase (ACCOAC), EC 6.4.1.2
   Acetyl-CoA + ATP + Bicarbonate => ADP + H+ + Malonyl-CoA + phosphate  (cytosol)
   Genes: g.191.peg.1715
   Rhea 11311; KEGG R00742; MetaNetX MNXR95219

8. Malonyl Coenzyme A-Acp Transacylase (MCOATA), EC 2.3.1.85
   acyl carrier protein + Malonyl-CoA <=> CoA + Malonyl-[acyl-carrier protein]  (cytosol)
   Genes: g.191.peg.1252
   MetaNetX MNXR35619

9. Acetyl Coenzyme A Acp Transacylase (ACOATA), EC 2.3.1.38
   acyl carrier protein + Acetyl-CoA <=> Acetyl-ACP + CoA  (cytosol)
   Genes: (g.191.peg.1993) and (g.191.peg.1073)
   MetaNetX MNXR35617

Genes: g.191.peg.210, g.191.peg.1715, g.191.peg.1993, g.191.peg.1073, g.191.peg.1252